# Metabolic pathways - Pseudomyrmex gracilis (graceful twig ant) (part 4 of 9)
KEGG pathway pgc01100
Organism: Pseudomyrmex gracilis (graceful twig ant) (Eukaryotes > Animals > Insects > Hymenoptera)
Projected from a reference pathway through KEGG orthologs, so not all of it need apply to this organism.

[GPI-anchor remodeling (module M00983, complete in this genome)]
2) C22971 <=> C22963. C22971 + H2O <=> C22963 + Ethanolamine phosphate (R13399, EC 3.1.-.-). Catalysed by ethanolamine phosphate phosphodiesterase: PGAP5 (109858131).
3) C22963 <=> C22964. C22963 + H2O <=> C22964 + Unsaturated fatty acid (R13394, EC 3.1.1.-). Catalysed by post-GPI attachment to proteins factor 3: PGAP3 (109858259).
4) C22964 <=> C22965. Reaction R13396. No gene is listed for this step.

[Molting hormone biosynthesis, insects, 2,22,25-trideoxyecdysone => ecdysone => 20-hydroxyecdysone (module M01013, complete in this genome)]
1) 2,22,25-Trideoxyecdysone <=> 2,22-Dideoxyecdysone (R08133, EC 1.14.-.-). Catalysed by ecdysteroid 25-hydroxylase: phtm (109855237).
2) 2,22-Dideoxyecdysone <=> 2-Deoxyecdysone. 2,22-Dideoxyecdysone + Oxygen + 2 Reduced adrenal ferredoxin + 2 H+ <=> 2-Deoxyecdysone + 2 Oxidized adrenal ferredoxin + H2O (R08134, EC 1.14.15.44). Catalysed by 3-dehydro-2,22-dideoxyecdysone 22-hydroxylase: dib (109857487).
3) 2-Deoxyecdysone <=> Ecdysone (R08135, EC 1.14.-.-). Catalysed by ecdysteroid 2-hydroxylase: sad (109858403).
4) Ecdysone <=> 20-Hydroxyecdysone. Ecdysone + Reduced acceptor + Oxygen <=> 20-Hydroxyecdysone + Acceptor + H2O (R02374, EC 1.14.99.22). Catalysed by ecdysone 20-monooxygenase: shd (109859613).

[GDP-Man biosynthesis, Man => GDP-Man (module M01015, complete in this genome)]
1) D-Mannose <=> D-Mannose 6-phosphate. ATP + D-Mannose <=> ADP + D-Mannose 6-phosphate (R01326, EC 2.7.1.1). Catalysed by hexokinase: Hex-A, 109859357.
2) D-Mannose 6-phosphate <=> D-Mannose 1-phosphate (R01818, EC 5.4.2.8). Catalysed by phosphomannomutase: Pmm2 (109858428).
3) D-Mannose 1-phosphate <=> GDP-mannose. GTP + D-Mannose 1-phosphate <=> Diphosphate + GDP-mannose (R00885, EC 2.7.7.13). Catalysed by mannose-1-phosphate guanylyltransferase: Gmppa (109858716), Gmppb (109858812).

[Polyamine biosynthesis, arginine => ornithine => putrescine (module M00134, complete in this genome)]
1) L-Arginine <=> L-Ornithine. L-Arginine + H2O <=> L-Ornithine + Urea (R00551, EC 3.5.3.1). Catalysed by arginase: arg (109853900).
2) L-Ornithine <=> Putrescine. L-Ornithine <=> Putrescine + CO2 (R00670, EC 4.1.1.17). Catalysed by ornithine decarboxylase: 109855403, 109863764, 109863970.

[Glutathione biosynthesis, glutamate => glutathione (module M00118, complete in this genome)]
1) L-Glutamate <=> gamma-L-Glutamyl-L-cysteine. ATP + L-Glutamate + L-Cysteine <=> ADP + Orthophosphate + gamma-L-Glutamyl-L-cysteine (R00894, EC 6.3.2.2). Catalysed by glutamate---cysteine ligase catalytic subunit: Gclc (109863586); glutamate---cysteine ligase regulatory subunit: Gclm (109855411).
2) gamma-L-Glutamyl-L-cysteine <=> Glutathione. ATP + gamma-L-Glutamyl-L-cysteine + Glycine <=> ADP + Orthophosphate + Glutathione (R00497, EC 6.3.2.3). Catalysed by glutathione synthase: 109856668, 109864213.

[Sphingosine degradation (module M00100, complete in this genome)]
1) Sphingosine <=> Sphingosine 1-phosphate. Sphingosine + ATP <=> Sphingosine 1-phosphate + ADP (R01926, EC 2.7.1.91). Catalysed by sphingosine kinase: Sk2 (109859854).
2) Sphingosine 1-phosphate <=> Ethanolamine phosphate. Sphingosine 1-phosphate <=> Ethanolamine phosphate + Hexadecenal (R06516, EC 4.1.2.27). Catalysed by sphinganine-1-phosphate aldolase: Sply (109859131).

[Glycogen degradation, glycogen => glucose-6P (module M00855, complete in this genome)]
1) Starch <=> D-Glucose 1-phosphate. Starch + Orthophosphate <=> Amylose + D-Glucose 1-phosphate (R02111, EC 2.4.1.1). Catalysed by glycogen phosphorylase: Glyp (109858142); glycogen debranching enzyme: 109855360.
2) D-Glucose 1-phosphate <=> D-Glucose 6-phosphate (R08639, EC 5.4.2.2). Catalysed by phosphoglucomutase: Pgm1.

[GDP-L-Fuc biosynthesis, GDP-Man => GDP-L-Fuc (module M01016, complete in this genome)]
1) GDP-mannose <=> GDP-4-dehydro-6-deoxy-D-mannose. GDP-mannose <=> GDP-4-dehydro-6-deoxy-D-mannose + H2O (R00888, EC 4.2.1.47). Catalysed by GDPmannose 4,6-dehydratase: Gmd (109859575).
2) GDP-4-dehydro-6-deoxy-D-mannose <=> GDP-L-fucose. GDP-L-fucose + NADP+ <=> GDP-4-dehydro-6-deoxy-D-mannose + NADPH + H+ (R05692, EC 1.1.1.271). Catalysed by GDP-L-fucose synthase: Gmer (109860662).

[Lysine degradation, lysine => saccharopine => acetoacetyl-CoA (module M00032, partly present)]
1) L-Lysine <=> N6-(L-1,3-Dicarboxypropyl)-L-lysine. N6-(L-1,3-Dicarboxypropyl)-L-lysine + NADP+ + H2O <=> L-Lysine + 2-Oxoglutarate + NADPH + H+ (R00716, EC 1.5.1.8). Catalysed by alpha-aminoadipic semialdehyde synthase: LKRSDH (109862633).
2) N6-(L-1,3-Dicarboxypropyl)-L-lysine <=> L-2-Aminoadipate 6-semialdehyde. N6-(L-1,3-Dicarboxypropyl)-L-lysine + NAD+ + H2O <=> L-Glutamate + L-2-Aminoadipate 6-semialdehyde + NADH + H+ (R02313, EC 1.5.1.9). Catalysed by alpha-aminoadipic semialdehyde synthase: LKRSDH.
3) L-2-Aminoadipate 6-semialdehyde <=> L-2-Aminoadipate. L-2-Aminoadipate 6-semialdehyde + NAD+ + H2O <=> L-2-Aminoadipate + NADH + H+ (R03102, EC 1.2.1.31). Catalysed by aldehyde dehydrogenase family 7 member A1: Aldh7A1. Alternatively: L-2-Aminoadipate 6-semialdehyde + NADP+ + H2O <=> L-2-Aminoadipate + NADPH + H+ (R03103, EC 1.2.1.31). Catalysed by aldehyde dehydrogenase family 7 member A1: Aldh7A1.
4) L-2-Aminoadipate <=> 2-Oxoadipate. L-2-Aminoadipate + 2-Oxoglutarate <=> 2-Oxoadipate + L-Glutamate (R01939, EC 2.6.1.39). Catalysed by kynurenine/2-aminoadipate aminotransferase: 109852229, 109862736.
5) 2-Oxoadipate + Enzyme N6-(lipoyl)lysine => [Dihydrolipoyllysine-residue succinyltransferase] S-glutaryldihydrolipoyllysine. 2-Oxoadipate + Enzyme N6-(lipoyl)lysine <=> [Dihydrolipoyllysine-residue succinyltransferase] S-glutaryldihydrolipoyllysine + CO2 (R01940, EC 1.2.4.-). Catalysed by 2-oxoadipate dehydrogenase E1 component: 109860826. Alternatively: 2-Oxoadipate + Thiamin diphosphate <=> 4-Carboxy-1-hydroxybutyryl-ThPP + CO2 (R13166, EC 1.2.4.-). Catalysed by 2-oxoadipate dehydrogenase E1 component: 109860826. Then: 4-Carboxy-1-hydroxybutyryl-ThPP + Enzyme N6-(lipoyl)lysine <=> [Dihydrolipoyllysine-residue succinyltransferase] S-glutaryldihydrolipoyllysine + Thiamin diphosphate (R13167, EC 1.2.4.-). Catalysed by 2-oxoadipate dehydrogenase E1 component: 109860826.
6) [Dihydrolipoyllysine-residue succinyltransferase] S-glutaryldihydrolipoyllysine => Glutaryl-CoA. Glutaryl-CoA + Enzyme N6-(dihydrolipoyl)lysine <=> CoA + [Dihydrolipoyllysine-residue succinyltransferase] S-glutaryldihydrolipoyllysine (R02571, EC 2.3.1.61). Catalysed by 2-oxoglutarate dehydrogenase E2 component (dihydrolipoamide succinyltransferase): 109857774.
Alternative to steps 5-6: 2-Oxoadipate <=> Glutaryl-CoA. 2-Oxoadipate + CoA + NAD+ <=> Glutaryl-CoA + CO2 + NADH + H+ (R01933, EC 1.2.1.-). Catalysed by dihydrolipoyl dehydrogenase: 109851652; 2-oxoglutarate dehydrogenase E2 component (dihydrolipoamide succinyltransferase): 109857774; 2-oxoadipate dehydrogenase E1 component: 109860826.
7) New starting compound: Enzyme N6-(dihydrolipoyl)lysine <=> Enzyme N6-(lipoyl)lysine. Reaction R07618 (109851652), as in step 6 of module M00009.
8) From the product of step 6: Glutaryl-CoA <=> Crotonoyl-CoA. Glutaryl-CoA + Electron-transferring flavoprotein <=> Crotonoyl-CoA + Reduced electron-transferring flavoprotein + CO2 (R02488, EC 1.3.8.6). Catalysed by glutaryl-CoA dehydrogenase: 109856470.
9) Crotonoyl-CoA <=> (S)-3-Hydroxybutanoyl-CoA. Reaction R03026 (Echs1, Mtpalpha), as in step 26 of module M00087.
10) (S)-3-Hydroxybutanoyl-CoA <=> Acetoacetyl-CoA. Reaction R01975. No gene is listed for this step.

[Methionine salvage pathway (module M00034, partly present)]
1) L-Methionine <=> S-Adenosyl-L-methionine. Reaction R00177 (Sam-S), as in step 1 of module M00035.
2) S-Adenosyl-L-methionine <=> S-Adenosylmethioninamine. S-Adenosyl-L-methionine + H+ <=> S-Adenosylmethioninamine + CO2 (R00178, EC 4.1.1.50). Catalysed by S-adenosylmethionine decarboxylase: SamDC (109856431).
3) S-Adenosylmethioninamine <=> 5'-Methylthioadenosine. S-Adenosylmethioninamine + Putrescine <=> 5'-Methylthioadenosine + Spermidine (R01920, EC 2.5.1.16). Catalysed by spermidine synthase: SpdS (109858443).
4) 5'-Methylthioadenosine <=> 5-Methylthio-D-ribose. Reaction R01401. No gene is listed for this step.
5) 5-Methylthio-D-ribose <=> S-Methyl-5-thio-D-ribose 1-phosphate. Reaction R04143. No gene is listed for this step.
Alternative to steps 4-5: 5'-Methylthioadenosine <=> S-Methyl-5-thio-D-ribose 1-phosphate. 5'-Methylthioadenosine + Orthophosphate <=> Adenine + S-Methyl-5-thio-D-ribose 1-phosphate (R01402, EC 2.4.2.28). Catalysed by 5'-methylthioadenosine phosphorylase: 109861660.
6) S-Methyl-5-thio-D-ribose 1-phosphate <=> S-Methyl-5-thio-D-ribulose 1-phosphate (R04420, EC 5.3.1.23). Catalysed by methylthioribose-1-phosphate isomerase: 109857151.
7) S-Methyl-5-thio-D-ribulose 1-phosphate <=> 2,3-Diketo-5-methylthiopentyl-1-phosphate. S-Methyl-5-thio-D-ribulose 1-phosphate <=> 2,3-Diketo-5-methylthiopentyl-1-phosphate + H2O (R07392, EC 4.2.1.109). Catalysed by methylthioribulose-1-phosphate dehydratase: 109854757.
8) 2,3-Diketo-5-methylthiopentyl-1-phosphate <=> 2-Hydroxy-3-keto-5-methylthiopentenyl-1-phosphate. Reaction R07393. No gene is listed for this step.
9) 2-Hydroxy-3-keto-5-methylthiopentenyl-1-phosphate <=> 1,2-Dihydroxy-5-(methylthio)pent-1-en-3-one. Reaction R07394. No gene is listed for this step.
Alternative to steps 8-9: 2,3-Diketo-5-methylthiopentyl-1-phosphate <=> 1,2-Dihydroxy-5-(methylthio)pent-1-en-3-one. 2,3-Diketo-5-methylthiopentyl-1-phosphate + H2O <=> 1,2-Dihydroxy-5-(methylthio)pent-1-en-3-one + Orthophosphate (R07395, EC 3.1.3.77). Catalysed by enolase-phosphatase E1: Enoph (109852040).
10) 1,2-Dihydroxy-5-(methylthio)pent-1-en-3-one <=> 4-Methylthio-2-oxobutanoic acid. 1,2-Dihydroxy-5-(methylthio)pent-1-en-3-one + Oxygen <=> 4-Methylthio-2-oxobutanoic acid + Formate (R07364, EC 1.13.11.54). Catalysed by 1,2-dihydroxy-3-keto-5-methylthiopentene dioxygenase: Adi1 (109854245).
11) 4-Methylthio-2-oxobutanoic acid <=> L-Methionine. 4-Methylthio-2-oxobutanoic acid + L-Glutamate <=> L-Methionine + 2-Oxoglutarate (R07396, EC 2.6.1.5). Catalysed by tyrosine aminotransferase: Tat.

[GPI-anchor biosynthesis, core oligosaccharide (module M00065, partly present)]
1) 1-Phosphatidyl-D-myo-inositol <=> (GlcNAc)1 (Ino-P)1. UDP-N-acetyl-D-glucosamine + 1-Phosphatidyl-D-myo-inositol <=> UDP + G00143 (R05916, EC 2.4.1.198). Catalysed by phosphatidylinositol N-acetylglucosaminyltransferase subunit A: PIG-A (109855372); phosphatidylinositol N-acetylglucosaminyltransferase subunit C: PIG-C (109856008); phosphatidylinositol N-acetylglucosaminyltransferase subunit Q: PIG-Q (109860130); phosphatidylinositol N-acetylglucosaminyltransferase subunit P: PIG-P (109861297); dolichol phosphate-mannose biosynthesis regulatory protein: Dpm2 (109852212).
2) (GlcNAc)1 (Ino-P)1 <=> (GlcN)1 (Ino-P)1. G00143 + H2O <=> G00144 + Acetate (R05917, EC 3.5.1.89). Catalysed by N-acetylglucosaminylphosphatidylinositol deacetylase: PIG-L (109852494).
3) (GlcN)1 (Ino-P)1 <=> (GlcN)1 (Ino(acyl)-P)1. G00144 + Palmitoyl-CoA <=> G00145 + CoA (R05918, EC 2.3.-.-). Catalysed by glucosaminylphosphatidylinositol acyltransferase: 109853133.
4) (GlcN)1 (Ino(acyl)-P)1 <=> (GlcN)1 (Ino(acyl)-P)1 (Man)1. Dolichyl phosphate D-mannose + G00145 <=> Dolichyl phosphate + G00146 (R05919, EC 2.4.1.-). Catalysed by GPI mannosyltransferase 1 subunit M: PIG-M (109864172); GPI mannosyltransferase 1 subunit X: 109860902.
5) (GlcN)1 (Ino(acyl)-P)1 (Man)1 <=> (GlcN)1 (Ino(acyl)-P)1 (Man)2. G00146 + Dolichyl phosphate D-mannose <=> G13128 + Dolichyl phosphate (R12350, EC 2.4.1.-). Catalysed by GPI mannosyltransferase 2: PIG-V (109861191).
6) (GlcN)1 (Ino(acyl)-P)1 (Man)2 <=> (GlcN)1 (Ino(acyl)-P)1 (Man)2 (EtN)1 (P)1. G13128 + Phosphatidylethanolamine <=> G00148 + 1,2-Diacyl-sn-glycerol (R12351, EC 2.7.-.-). Catalysed by GPI ethanolamine phosphate transferase 1: PIG-N (109859532).
7) (GlcN)1 (Ino(acyl)-P)1 (Man)2 (EtN)1 (P)1 <=> (GlcN)1 (Ino(acyl)-P)1 (Man)3 (EtN)1 (P)1. Dolichyl phosphate D-mannose + G00148 <=> Dolichyl phosphate + G00149 (R05922, EC 2.4.1.-). Catalysed by GPI mannosyltransferase 3: PIG-B (109856057).
8) (GlcN)1 (Ino(acyl)-P)1 (Man)3 (EtN)1 (P)1 <=> (GlcN)1 (Ino(acyl)-P)1 (Man)3 (EtN)2 (P)2. Phosphatidylethanolamine + G00149 <=> 1,2-Diacyl-sn-glycerol + G13044 (R08107, EC 2.7.-.-). Catalysed by GPI ethanolamine phosphate transferase 2/3 subunit F: PIG-F (109854875); GPI ethanolamine phosphate transferase 3 subunit O: PIG-O (109856395).
9) (GlcN)1 (Ino(acyl)-P)1 (Man)3 (EtN)2 (P)2 <=> (GlcN)1 (Ino(acyl)-P)1 (Man)3 (EtN)3 (P)3. Phosphatidylethanolamine + G13044 <=> 1,2-Diacyl-sn-glycerol + G13152 (R12702, EC 2.7.-.-). Catalysed by GPI ethanolamine phosphate transferase 2/3 subunit F: PIG-F; ethanolamine phosphate transferase 2 subunit G: PIG-G (109859050).

[Photorespiration (module M00532, partly present)]
1) D-Ribulose 1,5-bisphosphate <=> 2-Phosphoglycolate + 3-Phospho-D-glycerate. Reaction R03140. No gene is listed for this step.
2) 2-Phosphoglycolate <=> Glycolate. 2-Phosphoglycolate + H2O <=> Glycolate + Orthophosphate (R01334, EC 3.1.3.18). Catalysed by phosphoglycolate phosphatase: 109862956.
3) Glycolate + Oxygen <=> Glyoxylate + Hydrogen peroxide (R00475, EC 1.1.3.15). Catalysed by (S)-2-hydroxy-acid oxidase: Hao (109854908).
4) Hydrogen peroxide => Oxygen. 2 Hydrogen peroxide <=> Oxygen + 2 H2O (R00009, EC 1.11.1.6). Catalysed by catalase: Cat (109851989).
5) From the product of step 3: Glyoxylate + L-Glutamate <=> 2-Oxoglutarate + Glycine. Glycine + 2-Oxoglutarate <=> Glyoxylate + L-Glutamate (R00372, EC 2.6.1.44). Catalysed by alanine-glyoxylate transaminase / serine-glyoxylate transaminase / serine-pyruvate transaminase: Agxt (109864093).
Alternative to step 5: Glyoxylate <=> Glycine. L-Alanine + Glyoxylate <=> Pyruvate + Glycine (R00369, EC 2.6.1.44). Catalysed by alanine-glyoxylate transaminase / serine-glyoxylate transaminase / serine-pyruvate transaminase: Agxt.
6) Glycine <=> L-Serine. Reaction R00945 (109853090, 109853115), as in step 1 of module M00141.
7) L-Serine + Glyoxylate <=> Hydroxypyruvate + Glycine (R00588, EC 2.6.1.45). Catalysed by alanine-glyoxylate transaminase / serine-glyoxylate transaminase / serine-pyruvate transaminase: Agxt.
8) Hydroxypyruvate <=> D-Glycerate. D-Glycerate + NAD+ <=> Hydroxypyruvate + NADH + H+ (R01388, EC 1.1.1.81). Catalysed by glyoxylate/hydroxypyruvate reductase: 109852568, 109854288. Alternatively: D-Glycerate + NADP+ <=> Hydroxypyruvate + NADPH + H+ (R01392, EC 1.1.1.79, 1.1.1.81). Catalysed by glyoxylate/hydroxypyruvate reductase: 109852568, 109854288.
9) D-Glycerate <=> 3-Phospho-D-glycerate. Reaction R01514. No gene is listed for this step.
10) From the product of step 7: Glycine <=> Ammonia. Reaction R01221 (109856149, 109851652, 109853563, ppl), as in step 4 of module M00621.

[Tetrahydrofolate biosynthesis, GTP => THF (module M00126, partly present)]
1) GTP <=> Formamidopyrimidine nucleoside triphosphate. Reaction R00428 (Pu), as in step 1 of module M00842.
2) Formamidopyrimidine nucleoside triphosphate <=> 2,5-Diaminopyrimidine nucleoside triphosphate. Reaction R05046 (Pu), as in step 2 of module M00842.
3) 2,5-Diaminopyrimidine nucleoside triphosphate <=> 2,5-Diamino-6-(5'-triphosphoryl-3',4'-trihydroxy-2'-oxopentyl)-amino-4-oxopyrimidine. Reaction R05048 (Pu), as in step 3 of module M00842.
4) 2,5-Diamino-6-(5'-triphosphoryl-3',4'-trihydroxy-2'-oxopentyl)-amino-4-oxopyrimidine <=> 7,8-Dihydroneopterin 3'-triphosphate. Reaction R04639 (Pu), as in step 4 of module M00842.
5) 7,8-Dihydroneopterin 3'-triphosphate <=> Dihydroneopterin phosphate. Reaction R04638. No gene is listed for this step.
6) Dihydroneopterin phosphate <=> 7,8-Dihydroneopterin. Reaction R04621. No gene is listed for this step.
Alternative to steps 5-6: 7,8-Dihydroneopterin 3'-triphosphate <=> 7,8-Dihydroneopterin. 7,8-Dihydroneopterin 3'-triphosphate + 3 H2O <=> 7,8-Dihydroneopterin + 3 Orthophosphate (R04620, EC 3.1.3.1). Catalysed by alkaline phosphatase: Alp12 (109854921), 109855490, 109858527.
7) 7,8-Dihydroneopterin <=> 6-(Hydroxymethyl)-7,8-dihydropterin. Reaction R03504. No gene is listed for this step.
8) 6-(Hydroxymethyl)-7,8-dihydropterin <=> 6-Hydroxymethyl-7,8-dihydropterin diphosphate. Reaction R03503. No gene is listed for this step.
9) From the product of step 7: 6-(Hydroxymethyl)-7,8-dihydropterin <=> Dihydropteroate. Reaction R03066. No gene is listed for this step.
10) From the product of step 8: 6-Hydroxymethyl-7,8-dihydropterin diphosphate <=> Dihydropteroate. Reaction R03067. No gene is listed for this step.
11) Dihydropteroate <=> Dihydrofolate. ATP + Dihydropteroate + L-Glutamate <=> ADP + Orthophosphate + Dihydrofolate (R02237, EC 6.3.2.17). Catalysed by folylpolyglutamate synthase: Fpgs1 (109862471).
12) Dihydrofolate <=> Tetrahydrofolate. Tetrahydrofolate + NAD+ <=> Dihydrofolate + NADH + H+ (R00936, EC 1.5.1.3). Catalysed by dihydrofolate reductase: Dhfr (109855091). Alternatively: Tetrahydrofolate + NADP+ <=> Dihydrofolate + NADPH + H+ (R00939, EC 1.5.1.3). Catalysed by dihydrofolate reductase: Dhfr.

[Heme biosynthesis, plants and bacteria, glutamate => heme (module M00121, partly present)]
1) L-Glutamate <=> L-Glutamyl-tRNA(Glu). tRNA(Glu) + L-Glutamate + ATP <=> L-Glutamyl-tRNA(Glu) + Diphosphate + AMP (R05578, EC 6.1.1.17). Catalysed by glutamyl-tRNA synthetase: GluRS-m (109863353); bifunctional glutamyl/prolyl-tRNA synthetase: GluProRS (109852273).
2) L-Glutamyl-tRNA(Glu) <=> (S)-4-Amino-5-oxopentanoate. Reaction R04109. No gene is listed for this step.
3) (S)-4-Amino-5-oxopentanoate <=> 5-Aminolevulinate. Reaction R02272. No gene is listed for this step.
4) 5-Aminolevulinate <=> Porphobilinogen. Reaction R00036. No gene is listed for this step.
5) Porphobilinogen <=> Hydroxymethylbilane. 4 Porphobilinogen + H2O <=> Hydroxymethylbilane + 4 Ammonia (R00084, EC 2.5.1.61). Catalysed by hydroxymethylbilane synthase: l(3)02640 (109857973).
6) Hydroxymethylbilane <=> Uroporphyrinogen III. Hydroxymethylbilane <=> Uroporphyrinogen III + H2O (R03165, EC 4.2.1.75). Catalysed by uroporphyrinogen-III synthase: Uros1 (109855561).
7) Uroporphyrinogen III <=> Coproporphyrinogen III. Uroporphyrinogen III <=> Coproporphyrinogen III + 4 CO2 (R03197, EC 4.1.1.37). Catalysed by uroporphyrinogen decarboxylase: Urod (109861459).
8) Coproporphyrinogen III <=> Protoporphyrinogen IX. Coproporphyrinogen III + Oxygen <=> Protoporphyrinogen IX + 2 CO2 + 2 H2O (R03220, EC 1.3.3.3). Catalysed by coproporphyrinogen III oxidase: Coprox (109856988).
9) Protoporphyrinogen IX <=> Protoporphyrin. Protoporphyrinogen IX + 3 Oxygen <=> Protoporphyrin + 3 Hydrogen peroxide (R03222, EC 1.3.3.4). Catalysed by protoporphyrinogen/coproporphyrinogen III oxidase: Ppox (109863379).
10) Protoporphyrin <=> Heme. Protoporphyrin + Fe2+ <=> Heme + 2 H+ (R00310, EC 4.98.1.1). Catalysed by protoporphyrin/coproporphyrin ferrochelatase: FeCH (109859653).

[Heparan sulfate degradation (module M00078, partly present)]
1) Heparan sulfate <=> (GlcA)2 (GlcN)1 (GlcNAc)1 (LIdoA)1 (S)4. Heparan sulfate + H2O <=> Heparan sulfate + G13034 (R07811, EC 3.2.1.166). Catalysed by heparanase: 109853681.
2) (GlcA)2 (GlcN)1 (GlcNAc)1 (LIdoA)1 (S)4 <=> (GlcA)2 (GlcN)1 (GlcNAc)1 (LIdoA)1 (S)3. G13034 + H2O <=> G13035 + Sulfate (R07812, EC 3.1.6.13). Catalysed by iduronate 2-sulfatase: Ids (109860994).
3) (GlcA)2 (GlcN)1 (GlcNAc)1 (LIdoA)1 (S)3 <=> (GlcA)2 (GlcN)1 (GlcNAc)1 (S)3. Reaction R07813. No gene is listed for this step.
4) (GlcA)2 (GlcN)1 (GlcNAc)1 (S)3 <=> (GlcA)2 (GlcN)1 (GlcNAc)1 (S)2. G13036 + H2O <=> G13037 + Sulfate (R07814, EC 3.10.1.1). Catalysed by N-sulfoglucosamine sulfohydrolase: Sgsh (109858431).
5) (GlcA)2 (GlcN)1 (GlcNAc)1 (S)2 <=> (GlcA)2 (GlcNAc)2 (S)2. Acetyl-CoA + G13037 <=> CoA + G13038 (R07815, EC 2.3.1.78). Catalysed by heparan-alpha-glucosaminide N-acetyltransferase: 109852282, 109855753.
6) (GlcA)2 (GlcNAc)2 (S)2 <=> (GlcA)2 (GlcNAc)1 (S)2. G13038 + H2O <=> G13039 + N-Acetyl-D-glucosamine (R07816, EC 3.2.1.50). Catalysed by alpha-N-acetylglucosaminidase: Naglu (109864232).
7) (GlcA)2 (GlcNAc)1 (S)2 <=> (GlcA)2 (GlcNAc)1 (S)1. Reaction R07817. No gene is listed for this step.
8) (GlcA)2 (GlcNAc)1 (S)1 <=> (GlcA)1 (GlcNAc)1 (S)1. G13040 + H2O <=> G09660 + D-Glucuronate (R07818, EC 3.2.1.31). Catalysed by beta-glucuronidase: 109852345.
9) (GlcA)1 (GlcNAc)1 (S)1 <=> (GlcA)1 (GlcNAc)1. G09660 + H2O <=> G02632 + Sulfate (R07819, EC 3.1.6.14). Catalysed by N-acetylglucosamine-6-sulfatase: 109857431.

[Ubiquinone biosynthesis, eukaryotes, 4-hydroxybenzoate + polyprenyl-PP => ubiquinone (module M00128, partly present)]
1) 4-Hydroxybenzoate + all-trans-Polyprenyl diphosphate <=> 4-Hydroxy-3-polyprenylbenzoate. all-trans-Polyprenyl diphosphate + 4-Hydroxybenzoate <=> 4-Hydroxy-3-polyprenylbenzoate + Diphosphate (R05000, EC 2.5.1.39). Catalysed by 4-hydroxybenzoate polyprenyltransferase: Coq2 (109864247).
2) 4-Hydroxy-3-polyprenylbenzoate <=> 3,4-Dihydroxy-5-polyprenylbenzoate. 4-Hydroxy-3-polyprenylbenzoate + 2 Reduced [2Fe-2S] ferredoxin + Oxygen + 2 H+ <=> 3,4-Dihydroxy-5-polyprenylbenzoate + 2 Oxidized [2Fe-2S] ferredoxin + H2O (R08770, EC 1.14.15.45). Catalysed by 4-hydroxy-3-polyprenylbenzoate 5-hydroxylase / 2-methoxy-6-polyprenylphenol 4-hydroxylase: Coq6 (109856796).
3) 3,4-Dihydroxy-5-polyprenylbenzoate <=> 3-Methoxy-4-hydroxy-5-polyprenylbenzoate. 3,4-Dihydroxy-5-polyprenylbenzoate + S-Adenosyl-L-methionine <=> 3-Methoxy-4-hydroxy-5-polyprenylbenzoate + S-Adenosyl-L-homocysteine (R08771, EC 2.1.1.114). Catalysed by polyprenyldihydroxybenzoate methyltransferase / 3-demethylubiquinol 3-O-methyltransferase: Coq3 (109852748).
4) 3-Methoxy-4-hydroxy-5-polyprenylbenzoate <=> 2-Polyprenyl-6-methoxyphenol. Reaction R08772. No gene is listed for this step.
5) 2-Polyprenyl-6-methoxyphenol <=> 2-Methoxy-6-all-trans-polyprenyl-1,4-benzoquinol. 2-Polyprenyl-6-methoxyphenol + 2 Reduced [2Fe-2S] ferredoxin + Oxygen + 2 H+ <=> 2-Methoxy-6-all-trans-polyprenyl-1,4-benzoquinol + 2 Oxidized [2Fe-2S] ferredoxin + H2O (R13426, EC 1.14.15.46). Catalysed by 4-hydroxy-3-polyprenylbenzoate 5-hydroxylase / 2-methoxy-6-polyprenylphenol 4-hydroxylase: Coq6.
6) 2-Methoxy-6-all-trans-polyprenyl-1,4-benzoquinol <=> 5-Methoxy-2-methyl-3-(all-trans-polyprenyl)benzene-1,4-diol. S-Adenosyl-L-methionine + 2-Methoxy-6-all-trans-polyprenyl-1,4-benzoquinol <=> S-Adenosyl-L-homocysteine + 5-Methoxy-2-methyl-3-(all-trans-polyprenyl)benzene-1,4-diol (R09737, EC 2.1.1.201). Catalysed by 2-methoxy-6-polyprenyl-1,4-benzoquinol methylase: Coq5 (109853484).
7) 5-Methoxy-2-methyl-3-(all-trans-polyprenyl)benzene-1,4-diol => 2-Polyprenyl-3-methyl-6-methoxy-1,4-benzoquinone. Reaction R13456. No gene is listed for this step.
8) 2-Polyprenyl-3-methyl-6-methoxy-1,4-benzoquinone <=> 2-Polyprenyl-3-methyl-5-hydroxy-6-methoxy-1,4-benzoquinone. 2-Polyprenyl-3-methyl-6-methoxy-1,4-benzoquinone + NADH + Oxygen <=> 2-Polyprenyl-3-methyl-5-hydroxy-6-methoxy-1,4-benzoquinone + NAD+ + H2O (R13408, EC 1.14.13.253). Catalysed by 3-demethoxyubiquinone 3-hydroxylase (NADH): Coq7 (109854137).
9) 2-Polyprenyl-3-methyl-5-hydroxy-6-methoxy-1,4-benzoquinone <=> Ubiquinone. 2-Polyprenyl-3-methyl-5-hydroxy-6-methoxy-1,4-benzoquinone + S-Adenosyl-L-methionine <=> Ubiquinone + S-Adenosyl-L-homocysteine (R08781, EC 2.1.1.64). Catalysed by polyprenyldihydroxybenzoate methyltransferase / 3-demethylubiquinol 3-O-methyltransferase: Coq3.

[De novo pyrimidine biosynthesis, glutamine (+ PRPP) => UMP (module M00051, partly present)]
1) L-Glutamine <=> Carbamoyl phosphate. 2 ATP + L-Glutamine + HCO3- + H2O <=> 2 ADP + Orthophosphate + L-Glutamate + Carbamoyl phosphate (R00575, EC 6.3.5.5). Catalysed by carbamoyl-phosphate synthase / aspartate carbamoyltransferase / dihydroorotase: rudimentary (109855546).
2) Carbamoyl phosphate <=> N-Carbamoyl-L-aspartate. Carbamoyl phosphate + L-Aspartate <=> Orthophosphate + N-Carbamoyl-L-aspartate (R01397, EC 2.1.3.2). Catalysed by carbamoyl-phosphate synthase / aspartate carbamoyltransferase / dihydroorotase: rudimentary.
3) N-Carbamoyl-L-aspartate <=> (S)-Dihydroorotate. (S)-Dihydroorotate + H2O <=> N-Carbamoyl-L-aspartate (R01993, EC 3.5.2.3). Catalysed by carbamoyl-phosphate synthase / aspartate carbamoyltransferase / dihydroorotase: rudimentary.
4) (S)-Dihydroorotate <=> Orotate. (S)-Dihydroorotate + Quinone <=> Orotate + Hydroquinone (R01868, EC 1.3.5.2). Catalysed by dihydroorotate dehydrogenase: Dhod (109861675).
5) Orotate + 5-Phospho-alpha-D-ribose 1-diphosphate <=> Orotidine 5'-phosphate. Orotidine 5'-phosphate + Diphosphate <=> Orotate + 5-Phospho-alpha-D-ribose 1-diphosphate (R01870, EC 2.4.2.10). Catalysed by uridine monophosphate synthetase: r-l (109859898).
6) Orotidine 5'-phosphate <=> UMP. Orotidine 5'-phosphate <=> UMP + CO2 (R00965, EC 4.1.1.23). Catalysed by uridine monophosphate synthetase: r-l.

[beta-Oxidation, peroxisome, tri/dihydroxycholestanoyl-CoA => choloyl/chenodeoxycholoyl-CoA (module M00862, partly present)]
1) (25S)-3alpha,7alpha,12alpha-Trihydroxy-5beta-cholestan-26-oyl-CoA <=> (24E)-3alpha,7alpha,12alpha-Trihydroxy-5beta-cholest-24-enoyl-CoA. Reaction R08735. No gene is listed for this step.
2) (24E)-3alpha,7alpha,12alpha-Trihydroxy-5beta-cholest-24-enoyl-CoA <=> (24R,25R)-3alpha,7alpha,12alpha,24-Tetrahydroxy-5beta-cholestanoyl-CoA. (24R,25R)-3alpha,7alpha,12alpha,24-Tetrahydroxy-5beta-cholestanoyl-CoA <=> (24E)-3alpha,7alpha,12alpha-Trihydroxy-5beta-cholest-24-enoyl-CoA + H2O (R04813, EC 4.2.1.107). Catalysed by (3R)-3-hydroxyacyl-CoA dehydrogenase / 3a,7a,12a-trihydroxy-5b-cholest-24-enoyl-CoA hydratase / enoyl-CoA hydratase 2: Mfe2.
3) (24R,25R)-3alpha,7alpha,12alpha,24-Tetrahydroxy-5beta-cholestanoyl-CoA <=> 3alpha,7alpha,12alpha-Trihydroxy-5beta-24-oxocholestanoyl-CoA. (24R,25R)-3alpha,7alpha,12alpha,24-Tetrahydroxy-5beta-cholestanoyl-CoA + NAD+ <=> 3alpha,7alpha,12alpha-Trihydroxy-5beta-24-oxocholestanoyl-CoA + NADH + H+ (R04812, EC 1.1.1.-). Catalysed by (3R)-3-hydroxyacyl-CoA dehydrogenase / 3a,7a,12a-trihydroxy-5b-cholest-24-enoyl-CoA hydratase / enoyl-CoA hydratase 2: Mfe2.
4) 3alpha,7alpha,12alpha-Trihydroxy-5beta-24-oxocholestanoyl-CoA <=> Choloyl-CoA. Propanoyl-CoA + Choloyl-CoA <=> CoA + 3alpha,7alpha,12alpha-Trihydroxy-5beta-24-oxocholestanoyl-CoA (R03719, EC 2.3.1.176). Catalysed by sterol carrier protein 2: ScpX.
5) New starting compound: (25S)-3alpha,7alpha-Dihydroxy-5beta-cholestanoyl-CoA <=> (24E)-3alpha,7alpha-Dihydroxy-5beta-cholest-24-enoyl-CoA. Reaction R08740. No gene is listed for this step.
6) (24E)-3alpha,7alpha-Dihydroxy-5beta-cholest-24-enoyl-CoA <=> (24R,25R)-3alpha,7alpha,24-Trihydroxy-5beta-cholestanoyl-CoA. (24E)-3alpha,7alpha-Dihydroxy-5beta-cholest-24-enoyl-CoA + H2O <=> (24R,25R)-3alpha,7alpha,24-Trihydroxy-5beta-cholestanoyl-CoA (R04809, EC 4.2.1.107). Catalysed by (3R)-3-hydroxyacyl-CoA dehydrogenase / 3a,7a,12a-trihydroxy-5b-cholest-24-enoyl-CoA hydratase / enoyl-CoA hydratase 2: Mfe2.
7) (24R,25R)-3alpha,7alpha,24-Trihydroxy-5beta-cholestanoyl-CoA <=> 3alpha,7alpha-Dihydroxy-5beta-24-oxocholestanoyl-CoA. (24R,25R)-3alpha,7alpha,24-Trihydroxy-5beta-cholestanoyl-CoA + NAD+ <=> 3alpha,7alpha-Dihydroxy-5beta-24-oxocholestanoyl-CoA + NADH + H+ (R04810, EC 1.1.1.-). Catalysed by (3R)-3-hydroxyacyl-CoA dehydrogenase / 3a,7a,12a-trihydroxy-5b-cholest-24-enoyl-CoA hydratase / enoyl-CoA hydratase 2: Mfe2.
8) 3alpha,7alpha-Dihydroxy-5beta-24-oxocholestanoyl-CoA <=> Chenodeoxycholoyl-CoA. Propanoyl-CoA + Chenodeoxycholoyl-CoA <=> CoA + 3alpha,7alpha-Dihydroxy-5beta-24-oxocholestanoyl-CoA (R04811, EC 2.3.1.176). Catalysed by sterol carrier protein 2: ScpX.

[N-glycan biosynthesis, complex type (module M00075, partly present)]
1) (GlcNAc)3 (Man)5 (Asn)1 <=> (GlcNAc)3 (Man)3 (Asn)1. G00013 + 2 H2O <=> G00014 + 2 alpha-D-Mannose (R05984, EC 3.2.1.114). Catalysed by alpha-mannosidase II: alpha-Man-IIa (109851679).
2) (GlcNAc)3 (Man)3 (Asn)1 <=> (GlcNAc)4 (Man)3 (Asn)1. UDP-N-acetyl-D-glucosamine + G00014 <=> UDP + G00015 (R05985, EC 2.4.1.143). Catalysed by alpha-1,6-mannosyl-glycoprotein beta-1,2-N-acetylglucosaminyltransferase: Mgat2 (109859540).
3) (GlcNAc)4 (Man)3 (Asn)1 <=> (GlcNAc)5 (Man)3 (Asn)1. UDP-N-acetyl-D-glucosamine + G00015 <=> UDP + G00019 (R05986, EC 2.4.1.144). Catalysed by beta-1,4-mannosyl-glycoprotein beta-1,4-N-acetylglucosaminyltransferase: Mgat3 (109856918).
4) From the product of step 2: (GlcNAc)4 (Man)3 (Asn)1 <=> (GlcNAc)5 (Man)3 (Asn)1. UDP-N-acetyl-D-glucosamine + G00015 <=> UDP + G00020 (R05987, EC 2.4.1.145). Catalysed by alpha-1,3-mannosylglycoprotein beta-1,4-N-acetylglucosaminyltransferase A/B: Mgat4a (109858308).
5) (GlcNAc)5 (Man)3 (Asn)1 <=> (GlcNAc)6 (Man)3 (Asn)1. Reaction R05991. No gene is listed for this step.
6) (GlcNAc)6 (Man)3 (Asn)1 <=> (GlcNAc)7 (Man)3 (Asn)1. Reaction R05992. No gene is listed for this step.
7) From the product of step 2: (GlcNAc)4 (Man)3 (Asn)1 <=> Core fucose. GDP-L-fucose + G00015 <=> GDP + Core fucose (R05988, EC 2.4.1.68). Catalysed by glycoprotein 6-alpha-L-fucosyltransferase: FucT6 (109858584).
8) Core fucose <=> (Gal)2 (GlcNAc)4 (LFuc)1 (Man)3 (Asn)1. Reaction R05989. No gene is listed for this step.
9) (Gal)2 (GlcNAc)4 (LFuc)1 (Man)3 (Asn)1 <=> DS 3. Reaction R05990. No gene is listed for this step.

[Heme biosynthesis, bacteria, glutamyl-tRNA => coproporphyrin III => heme (module M00926, partly present)]
1) L-Glutamyl-tRNA(Glu) <=> (S)-4-Amino-5-oxopentanoate. Reaction R04109. No gene is listed for this step.
2) (S)-4-Amino-5-oxopentanoate <=> 5-Aminolevulinate. Reaction R02272. No gene is listed for this step.
3) 5-Aminolevulinate <=> Porphobilinogen. Reaction R00036. No gene is listed for this step.
4) Porphobilinogen <=> Hydroxymethylbilane. Reaction R00084 (l(3)02640), as in step 5 of module M00121.
5) Hydroxymethylbilane <=> Uroporphyrinogen III. Reaction R03165 (Uros1), as in step 6 of module M00121.
6) Uroporphyrinogen III <=> Coproporphyrinogen III. Reaction R03197 (Urod), as in step 7 of module M00121.
7) Coproporphyrinogen III <=> Coproporphyrin III. Coproporphyrinogen III + 3 Oxygen <=> Coproporphyrin III + 3 Hydrogen peroxide (R04178, EC 1.3.3.15). Catalysed by protoporphyrinogen/coproporphyrinogen III oxidase: Ppox.
8) Coproporphyrin III <=> Fe-coproporphyrin III. Fe-coproporphyrin III + 2 H+ <=> Coproporphyrin III + Fe2+ (R11329, EC 4.99.1.9). Catalysed by protoporphyrin/coproporphyrin ferrochelatase: FeCH.
9) Fe-coproporphyrin III <=> Heme. Reaction R11522. No gene is listed for this step.

[NAD biosynthesis, tryptophan => quinolinate => NAD (module M00912, partly present)]
1) L-Tryptophan <=> L-Formylkynurenine. L-Tryptophan + Oxygen <=> L-Formylkynurenine (R00678, EC 1.13.11.11). Catalysed by tryptophan 2,3-dioxygenase: vermilion (109851727).
2) L-Formylkynurenine <=> L-Kynurenine. L-Formylkynurenine + H2O <=> Formate + L-Kynurenine (R01959, EC 3.5.1.9). Catalysed by arylformamidase: KFase (109861581).
3) L-Kynurenine <=> 3-Hydroxy-L-kynurenine. L-Kynurenine + Oxygen + NADPH + H+ <=> 3-Hydroxy-L-kynurenine + NADP+ + H2O (R01960, EC 1.14.13.9). Catalysed by kynurenine 3-monooxygenase: cn (109856759).
